phenylacetate degradation I (aerobic) in Stanieria cyanosphaera
Subsystem of Stanieria-Cyanosphaera (paromita98/RECONSTRUCTION-OF-GENOME-SCALE-METABOLIC-MODEL), a genome-scale metabolic model of Stanieria cyanosphaera. It holds 21 reactions.

1. Succinyl-CoA:acetyl-CoA C-acyltransferase (rxn00598_c0), EC 2.3.1.9, 2.3.1.16
   CoA + 3-Oxoadipyl-CoA → Acetyl-CoA + Succinyl-CoA  (cytosol)
   KEGG R00829; MetaNetX MNXR94967

2. (S)-3-Hydroxybutanoyl-CoA:NAD+ oxidoreductase (rxn01451_c0), EC 1.1.1.35
   NAD + (S)-3-Hydroxybutyryl-CoA ⇌ H+ + NADH + Acetoacetyl-CoA  (cytosol)
   KEGG R01975; MetaNetX MNXR100541

3. 3-Hydroxypropionyl-CoA hydro-lyase (rxn02181_c0), EC 4.2.1.116
   3-Hydroxypropanoyl-CoA ⇌ H2O + Acrylyl-CoA  (cytosol)
   KEGG R03045; MetaNetX MNXR100691

4. (S)-3-Hydroxyhexadecanoyl-CoA:NAD+ oxidoreductase (rxn03239_c0), EC 1.1.1.35
   NAD + (S)-3-Hydroxyhexadecanoyl-CoA ⇌ H+ + NADH + 3-Oxopalmitoyl-CoA  (cytosol)
   KEGG R04737; MetaNetX MNXR100548

5. (S)-3-Hydroxydodecanoyl-CoA:NAD+ oxidoreductase (rxn03242_c0), EC 1.1.1.35
   NAD + (S)-3-Hydroxydodecanoyl-CoA ⇌ H+ + NADH + 3-Oxododecanoyl-CoA  (cytosol)
   KEGG R04741; MetaNetX MNXR100546

6. (S)-Hydroxydecanoyl-CoA:NAD+ oxidoreductase (rxn03244_c0), EC 1.1.1.35
   NAD + (S)-Hydroxydecanoyl-CoA ⇌ H+ + NADH + 3-Oxodecanoyl-CoA  (cytosol)
   KEGG R04743; MetaNetX MNXR100545

7. (S)-Hydroxyoctanoyl-CoA:NAD+ oxidoreductase (rxn03246_c0), EC 1.1.1.35
   NAD + (S)-Hydroxyoctanoyl-CoA ⇌ H+ + NADH + 3-Oxooctanoyl-CoA  (cytosol)
   KEGG R04745; MetaNetX MNXR100544

8. (S)-Hydroxyhexanoyl-CoA:NAD+ oxidoreductase (rxn03249_c0), EC 1.1.1.35
   NAD + (S)-Hydroxyhexanoyl-CoA ⇌ H+ + NADH + 3-Oxohexanoyl-CoA  (cytosol)
   KEGG R04748; MetaNetX MNXR100543

9. 3alpha,7alpha,24-trihydroxy-5beta-cholestanoyl-CoA:NAD+ oxidoreductase (rxn03287_c0), EC 1.1.1.35
   NAD + 3alpha,7alpha,24-Trihydroxy-5beta-cholestanoyl-CoA ⇌ H+ + NADH + 3alpha,7alpha-Dihydroxy-5beta-24-oxocholestanoyl-CoA  (cytosol)
   KEGG R04810; MetaNetX MNXR109134

10. 3alpha,7alpha,12alpha,24-tetrahydroxy-5beta-cholestanoyl-CoA:NAD+ oxidoreductase (rxn03289_c0), EC 1.1.1.35
   NAD + 3alpha,7alpha,12alpha,24-Tetrahydroxy-5beta-cholestanoyl-CoA ⇌ H+ + NADH + 3alpha,7alpha,12alpha-Trihydroxy-5beta-24-oxocholestanoyl-CoA  (cytosol)
   KEGG R04812; MetaNetX MNXR109136

11. 3alpha,7alpha,12alpha,24-tetrahydroxy-5beta-cholestanoyl-CoA:NAD+ oxidoreductase (rxn15495_c0), EC 1.1.1.35
   NAD + (24R,25R)-3alpha,7alpha,12alpha,24-Tetrahydroxy-5beta-cholestan-26- oyl-CoA ⇌ H+ + NADH + 3alpha,7alpha,12alpha-Trihydroxy-5beta-24-oxocholestanoyl-CoA  (cytosol)

12. (3S)-3-Hydroxyacyl-CoA:NAD+ oxidoreductase (rxn03860_c0), EC 1.1.1.35
   NAD + (Hydroxymethylphenyl)succinyl-CoA ⇌ H+ + NADH + Benzoylsuccinyl-CoA  (cytosol)
   KEGG R05575; MetaNetX MNXR109693

13. (S)-3-hydroxyacyl-CoA:NAD+ oxidoreductase (rxn04750_c0), EC 1.1.1.35
   H+ + NADH + 3-Oxoadipyl-CoA → NAD + (3S)-3-Hydroxyadipyl-CoA  (cytosol)
   KEGG R06941; MetaNetX MNXR100555

14. (3S)-3-Hydroxyacyl-CoA:NAD+ oxidoreductase (rxn06037_c0), EC 1.1.1.35
   NAD + (S)-3-Hydroxyacyl-CoA ⇌ H+ + NADH + 3-Oxoacyl-CoA  (cytosol)
   KEGG R01778; MetaNetX MNXR100551

15. (S)-3-Hydroxytetradecanoyl-CoA:NAD+ oxidoreductase (rxn06777_c0), EC 1.1.1.35
   H+ + NADH + 3-Oxotetradecanoyl-CoA → NAD + (S)-3-Hydroxytetradecanoyl-CoA  (cytosol)
   KEGG R04739; MetaNetX MNXR100547

16. rxn07680 (rxn07680_c0), EC 1.1.1.35
   NAD + 3-Hydroxy-OPC8-CoA ⇌ H+ + NADH + 3-Oxo-OPC8-CoA  (cytosol)
   KEGG R07890; MetaNetX MNXR111473

17. rxn07684 (rxn07684_c0), EC 1.1.1.35
   NAD + 3-Hydroxy-OPC6-CoA ⇌ H+ + NADH + 3-Oxo-OPC6-CoA  (cytosol)
   KEGG R07894; MetaNetX MNXR111477

18. rxn07688 (rxn07688_c0), EC 1.1.1.35
   NAD + 3-Hydroxy-OPC4-CoA ⇌ H+ + NADH + 3-Oxo-OPC4-CoA  (cytosol)
   KEGG R07898; MetaNetX MNXR111481

19. 3-hydroxy-5-methylhex-4-enoyl-CoA:NAD+ oxidoreductase (rxn07883_c0), EC 1.1.1.35
   NAD + 3-Hydroxy-5-methylhex-4-enoyl-CoA ⇌ H+ + NADH + 5-Methyl-3-oxo-4-hexenoyl-CoA  (cytosol)
   KEGG R08094; MetaNetX MNXR111673

20. 3-hydroxyacyl-CoA dehydrogenase (3-oxooctadecanoyl-CoA) (rxn08700_c0), EC 1.1.1.35
   NAD + (S)-3-Hydroxyoctadecanoyl-CoA → H+ + NADH + 3-Oxostearoyl-CoA  (cytosol)

21. 3-Hydroxy-2-methylpropanoate:NAD+ oxidoreductase (rxn15510_c0), EC 1.1.1.31
   NAD + (2R)-3-hydroxy-2-methylpropanoate ⇌ H+ + NADH + (2S)-2-methyl-3-oxopropanoate  (cytosol)